GCA_900537995.1 (dienerlab/2026_strain_course): fatty acid biosynthesis initiation I
Organism: an organism or community that the file does not name
13 reactions and 6 genes.

- Acetyl-CoA + carboxybiotin → Malonyl-CoA + BIOT in the cytosol. Acetyl-CoA carbon-dioxide ligase (EC 2.1.3.15), encoded by LR027880_1_315.
- Malonyl-CoA + ACP → CoA + Malonyl-acyl-carrierprotein- in the cytosol. Malonyl-CoA:[acyl-carrier-protein] S-malonyltransferase (EC 2.3.1.39), encoded by LR027880_1_311 or LR027880_1_312.
- H+ + Octanoyl-ACP + Malonyl-acyl-carrierprotein- → CO2 + 3-oxodecanoyl-acp + ACP in the cytosol. Octanoyl-[acyl-carrier protein]:malonyl-[acyl-carrier-protein] C-acyltransferase (decarboxylating) (EC 2.3.1.179, 2.3.1.41), encoded by LR027880_1_312 or LR027880_1_313 or LR027880_1_316.
- Acetyl-CoA + ACP ⇌ CoA + Acetyl-ACP in the cytosol. acetyl-CoA:[acyl-carrier-protein] S-acetyltransferase (EC 2.3.1.180), encoded by LR027880_1_312 or LR027880_1_316.
- H+ + Malonyl-acyl-carrierprotein- + Acetyl-ACP → CO2 + Acetoacetyl-ACP + ACP in the cytosol. Acyl-[acyl-carrier-protein]:malonyl-[acyl-carrier-protein] C-acyltransferase (decarboxylating) (EC 2.3.1.179, 2.3.1.41), encoded by LR027880_1_312 or LR027880_1_313 or LR027880_1_316.
- H+ + Myristoyl-ACP + Malonyl-acyl-carrierprotein- → CO2 + 3-oxohexadecanoyl-acp + ACP in the cytosol. Tetradecanoyl-[acyl-carrier protein]:malonyl-[acyl-carrier-protein] C-acyltransferase (decarboxylating) (EC 2.3.1.179, 2.3.1.41), encoded by LR027880_1_312 or LR027880_1_313 or LR027880_1_316.
- H+ + Dodecanoyl-ACP + Malonyl-acyl-carrierprotein- → CO2 + 3-oxotetradecanoyl-acp + ACP in the cytosol. dodecanoyl-[acyl-carrier-protein]:malonyl-[acyl-carrier-protein] C-acyltransferase (decarboxylating) (EC 2.3.1.179, 2.3.1.41), encoded by LR027880_1_312 or LR027880_1_313 or LR027880_1_316.
- H+ + Butyryl-ACP + Malonyl-acyl-carrierprotein- → CO2 + 3-Oxohexanoyl-[acp] + ACP in the cytosol. butyryl-[acyl-carrier protein]:malonyl-[acyl-carrier-protein] C-acyltransferase (decarboxylating) (EC 2.3.1.179, 2.3.1.41), encoded by LR027880_1_312 or LR027880_1_313 or LR027880_1_316.
- H+ + Decanoyl-ACP + Malonyl-acyl-carrierprotein- → CO2 + 3-oxododecanoyl-acp + ACP in the cytosol. Decanoyl-[acyl-carrier protein]:malonyl-[acyl-carrier-protein] C-acyltransferase (decarboxylating) (EC 2.3.1.179, 2.3.1.41), encoded by LR027880_1_312 or LR027880_1_313 or LR027880_1_316.
- H+ + Hexanoyl-ACP + Malonyl-acyl-carrierprotein- → CO2 + 3-oxooctanoyl-acp + ACP in the cytosol. hexanoyl-[acyl-carrier protein]:malonyl-[acyl-carrier-protein] C-acyltransferase (decarboxylating) (EC 2.3.1.179, 2.3.1.41), encoded by LR027880_1_312 or LR027880_1_313 or LR027880_1_316.
- H+ + Acetyl-CoA + Malonyl-acyl-carrierprotein- → CO2 + CoA + Acetoacetyl-ACP in the cytosol. beta-ketoacyl-ACP synthase (2) (EC 2.3.1.180), encoded by LR027880_1_316.
- Acetyl-CoA + Carboxybiotin-carboxyl-carrier protein → Malonyl-CoA + Holo-[carboxylase] in the cytosol. Acetyl-CoA:carbon-dioxide ligase (ADP-forming) (EC 2.1.3.15), encoded by LR027880_1_315.
- Acetyl-CoA + dTDP-4-amino-4,6-dideoxy-D-galactose → H+ + CoA + dTDP-4-acetamido-4,6-dideoxy-D-galactose in the cytosol. dTDP-4-amino-4,6-dideoxy-D-glucose acetyltransferase (EC 4.6.1.12), encoded by LR027880_1_3069 or LR027880_1_311.